ROS detoxification in Staphylococcus aureus M0006
Subsystem of AGORA2 Staphylococcus aureus M0006, a genome-scale metabolic model of Staphylococcus aureus M0006, version 2.01. It holds 3 reactions and 8 genes.

1. Superoxide Dismutase (SPODM), EC 1.15.1.1
   2 H+ + 2 superoxide => Hydrogen peroxide + O2  (cytosol)
   Genes: (UEU_RS16025 or UEU_RS08565) or (UEU_RS08565 or UEU_RS16025)

2. hydrogen peroxide reductase (thioredoxin) (THIORDXi), EC 1.11.1.7
   Hydrogen peroxide + Reduced thioredoxin => 2 H2O + Oxidized thioredoxin  (cytosol)
   Genes: UEU_RS07110 or UEU_RS04250 or UEU_RS13755 or UEU_RS12075 or UEU_RS12045

3. Hydrogen-Peroxide:Hydrogen-Peroxide Oxidoreductase Ec:1.11.1.6 (r0010)
   2 Hydrogen peroxide => 2 H2O + O2  (cytosol)
   Genes: UEU_RS14705